Tropane, piperidine and pyridine alkaloid biosynthesis in Bifidobacterium dentium (strain ATCC 27534 / DSM 20436 / JCM 1195 / Bd1)
Subsystem of Path2Models BMID000000141231, a genome-scale metabolic model of Bifidobacterium dentium (strain ATCC 27534 / DSM 20436 / JCM 1195 / Bd1). It holds 4 reactions and 4 genes.
The model assigns no subsystems; reactions are grouped by the KEGG pathway of their KEGG reaction, so a group may be only a fragment of its pathway. Arrows are two-way because the pipeline did not curate directions.

1. L-Phenylalanine:2-oxoglutarate aminotransferase, EC 2.6.1.1, 2.6.1.24, 2.6.1.42, 2.6.1.5, 2.6.1.57, 2.6.1.58, 2.6.1.60, 2.6.1.7, 2.6.1.9
   2-oxoglutarate + L-phenylalanine <-> keto-phenylpyruvate + L-glutamate  (intracellular)
   Genes: BDP_1582 or BDP_0294 or MetaCyc_GH09_283_MONOMER

2. L-phenylalanine:pyruvate aminotransferase, EC 2.6.1.58
   pyruvate + L-phenylalanine <-> keto-phenylpyruvate + L-alanine zwitterion  (intracellular)
   Genes: BDP_0294 or BDP_1582

3. L-lysine carboxy-lyase (cadaverine-forming), EC 4.1.1.18
   H(+) + L-lysinium(1+) <-> CO(2) + cadaverine  (intracellular)
   Genes: MetaCyc_GH09_1287_MONOMER

4. (S)-2-Amino-6-oxohexanoate hydro-lyase (spontaneous), EC 1.4.1.18
   H(+) + H2O + L-1-piperideine-6-carboxylate <-> allysine zwitterion  (intracellular)

Genes: BDP_1582, BDP_0294, MetaCyc_GH09_283_MONOMER, MetaCyc_GH09_1287_MONOMER